Phenylalanine, tyrosine and tryptophan biosynthesis in Gardnerella vaginalis
Subsystem of 2702.487 (emmamglass/bacterialvaginosis_interactions), a genome-scale metabolic model of Gardnerella vaginalis. It holds 16 reactions and 15 genes.
The model file names no subsystems; reactions are grouped by the subsystem or pathway that their identifiers have in BiGG, VMH, KEGG or MetaCyc, so a group may be only a fragment of its pathway.
Gene identifiers with a prefix, such as gva:HMPREF0424_0380, appear to be sequence matches in KEGG and can belong to other species.

1. ATP:shikimate 3-phosphotransferase (rxn38710_c), EC 2.7.1.71
   Shikimate + ATP <=> 3-phosphoshikimate + ADP + H+  (cytosol)
   Genes: gva:HMPREF0424_0380

2. 3-Phosphoshikimate 1-Carboxyvinyltransferase (rxn33166_c), EC 2.5.1.19
   Phosphoenolpyruvate + 3-phosphoshikimate => 5-O--1-Carboxyvinyl-3-phosphoshikimate + Phosphate  (cytosol)
   Genes: gva:HMPREF0424_0622

3. Chorismate Synthase (rxn32460_c), EC 4.2.3.5
   5-O--1-Carboxyvinyl-3-phosphoshikimate => Phosphate + Chorismate  (cytosol)
   Genes: gva:HMPREF0424_0379

4. Chorismate Mutase (rxn33299_c), EC 5.4.99.5
   Chorismate => Prephenate  (cytosol)
   Genes: gva:HMPREF0424_0113 or gva:HMPREF0424_0482 or jar:G7057_06415

5. Prephenate Dehydratase (rxn33346_c), EC 4.2.1.51, 4.2.1.91
   Prephenate + H+ => Phenylpyruvate + H2O + CO2  (cytosol)
   Genes: vfi:VF_1270 or gva:HMPREF0424_0482 or bbay:A4V04_08065

6. Prephenate Dehydrogenase (rxn33078_c), EC 1.3.1.12
   NAD + Prephenate => p-hydroxyphenylpyruvate + NADH + CO2  (cytosol)
   Genes: gva:HMPREF0424_0483

7. L-Arogenate hydro-lyase (decarboxylating) (rxn19253_c), EC 4.2.1.51, 4.2.1.91
   Pretyrosine + H+ => L-Phenylalanine + H2O + CO2  (cytosol)
   Genes: vfi:VF_1270 or gva:HMPREF0424_0482 or bbay:A4V04_08065

8. Shikimate 5-Dehydrogenase (rxn27110_c), EC 1.1.1.25, 1.1.1.282
   NADP + Shikimate <=> NADPH + H+ + 3-Dehydroshikimate  (cytosol)
   Genes: ptp:RCA23_c30470 or gva:HMPREF0424_0911

9. 3-DEHYDROQUINATE-DEHYDRATASE-RXN (rxn30580_c), EC 4.2.1.10
   5-Dehydroquinate <=> H2O + 3-Dehydroshikimate  (cytosol)
   Genes: gva:HMPREF0424_0381

10. Dahpsyn-Rxn.N (rxn38069_c), EC 2.5.1.54, 4.1.2.15
   H2O + Phosphoenolpyruvate + D-Erythrose4-phosphate => Phosphate + DAHP  (cytosol)
   Genes: gva:HMPREF0424_0218

11. 3-Dehydroquinate-Synthase-Rxn.D (rxn32559_c), EC 4.2.3.4
   DAHP => Phosphate + 5-Dehydroquinate  (cytosol)
   Genes: gva:HMPREF0424_0380

12. ANPRT (rxn38274_c), EC 2.4.2.18
   Anthranilate + PRPP => N-5-phosphoribosyl-anthranilate + PPi + H+  (cytosol)
   Genes: daa:AKL17_1428

13. N-(5-Phospho-beta-D-ribosyl)anthranilate ketol-isomerase (rxn02508_c), EC 5.3.1.24
   N-5-phosphoribosyl-anthranilate <=> 1-(2-carboxyphenylamino)-1-deoxyribulose 5-phosphate  (cytosol)

14. 1-(2-Carboxyphenylamino)-1-Deoxy-D-Ribulose-5-Phosphate Carboxy-Lyase(Cyclizing) (rxn02507_c), EC 4.1.1.48
   1-(2-carboxyphenylamino)-1-deoxyribulose 5-phosphate + H+ => H2O + CO2 + Indoleglycerol phosphate  (cytosol)

15. (1S,2R)-1-C-(Indol-3-Yl)Glycerol 3-Phosphate D-Glyceraldehyde-3-Phosphate-Lyase (rxn33281_c), EC 4.1.2.8, 4.2.1.20
   Indoleglycerol phosphate <=> Glyceraldehyde3-phosphate + indol  (cytosol)
   Genes: gva:HMPREF0424_1349

16. L-Serine hydro-lyase (adding indoleglycerol-phosphate) (rxn30979_c), EC 4.2.1.122, 4.2.1.20
   L-Serine + indol => L-Tryptophan + H2O  (cytosol)
   Genes: gva:HMPREF0424_1349

Genes: gva:HMPREF0424_0381, gva:HMPREF0424_1349, gva:HMPREF0424_0380, vfi:VF_1270, gva:HMPREF0424_0482, bbay:A4V04_08065, gva:HMPREF0424_0113, jar:G7057_06415, gva:HMPREF0424_0483, ptp:RCA23_c30470, gva:HMPREF0424_0911, gva:HMPREF0424_0218, daa:AKL17_1428, gva:HMPREF0424_0622, gva:HMPREF0424_0379